Histidine metabolism in Bacteroides ovatus
Subsystem of 1912894.3 (emmamglass/ProbioticsAndWomensHealth), a genome-scale metabolic model of Bacteroides ovatus. It holds 14 reactions and 19 genes.
The model file names no subsystems; reactions are grouped by the subsystem or pathway that their identifiers have in BiGG, VMH, KEGG or MetaCyc, so a group may be only a fragment of its pathway.
The model names genes by KEGG entries, such as boa:Bovatus_00095. These are probably homologs, not this organism's own genes.

1. Phosphoribosyladenosine Triphosphate:Pyrophosphate Phosphoribosyltransferase, EC 2.4.2.17
   ATP + PRPP → PPi + H+ + Phosphoribosyl-ATP  (cytosol)
   Genes: boa:Bovatus_00095

2. Phosphoribosyl-Atp Pyrophosphatase, EC 3.6.1.31
   Phosphoribosyl-ATP + H2O → Phosphoribosyl-AMP + PPi + 2 H+  (cytosol)
   Genes: boa:Bovatus_01411

3. 1-(5-phospho-D-ribosyl)-AMP 1,6-hydrolase, EC 3.5.4.19
   H2O + Phosphoribosyl-AMP ⇌ phosphoribosylformiminoaicar-phosphate  (cytosol)
   Genes: boa:Bovatus_01411

4. 1-(5-Phosphoribosyl)-5-[(5-Phosphoribosylamino)Methylideneamino]Imidazole-4-Carboxamide Ketol-Isomerase, EC 5.3.1.16
   phosphoribosylformiminoaicar-phosphate ⇌ phosphoribulosylformimino-AICAR-phosphate  (cytosol)
   Genes: boa:Bovatus_01413

5. GLUTAMIDOTRANS-RXN, EC 2.4.2.-, 4.1.3.-, 4.3.2.10
   L-Glutamine + phosphoribulosylformimino-AICAR-phosphate → L-Glutamate + D-erythro-imidazol-glycerol-phosphate + AICAR + H+  (cytosol)
   Genes: boa:Bovatus_01412 or boa:Bovatus_01414 or rsy:RSUY_05230

6. 5-Formiminotetrahydrofolate:L-glutamate N-formiminotransferase, EC 2.1.2.5
   5-Formiminotetrahydrofolate + L-Glutamate ⇌ N-Formimino-L-glutamate + Tetrahydrofolate  (cytosol)
   Genes: muc:MuYL_1012 or bxy:BXY_18190

7. 5-Amino-2-oxopentanoate:2-oxoglutarate aminotransferase, EC 2.6.1.9
   L-Glutamate + imidazole acetol-phosphate ⇌ 2-Oxoglutarate + L-histidinol-phosphate  (cytosol)
   Genes: boa:Bovatus_03503 or boa:Bovatus_00097

8. HISTIDPHOS-RXN, EC 3.1.3.15
   L-histidinol-phosphate + H2O → Phosphate + L-Histidinol  (cytosol)
   Genes: boa:Bovatus_00098 or boa:Bovatus_01563 or boa:Bovatus_04524

9. Histidinol dehydrogenase, EC 1.1.1.23
   L-Histidinol + NAD ⇌ NADH + H+ + L-Histidinal  (cytosol)
   Genes: boa:Bovatus_00096 or tpi:TREPR_3204

10. Histidinal dehydrogenase, EC 1.1.1.23
   L-Histidinal + H2O + NAD ⇌ L-Histidine + NADH + 2 H+  (cytosol)
   Genes: boa:Bovatus_00096 or tpi:TREPR_3204

11. L-Histidine Ammonia-Lyase (Urocanate-Forming), EC 4.3.1.3
   L-Histidine → Urocanate + NH3  (cytosol)
   Genes: boa:Bovatus_04083 or boa:Bovatus_02748

12. 4,5-Dihydro-4-oxo-5-imidazolepropanoate hydro-lyase, EC 4.2.1.49
   4-Imidazolone-5-propanoate ⇌ H2O + Urocanate  (cytosol)
   Genes: boa:Bovatus_02752

13. D-erythro-1-(Imidazol-4-yl)glycerol 3-phosphate hydro-lyase, EC 4.2.1.19
   D-erythro-imidazol-glycerol-phosphate → imidazole acetol-phosphate + H2O  (cytosol)
   Genes: boa:Bovatus_00098

14. 4-imidazolone-5-propanoate amidohydrolase, EC 3.5.2.7
   H2O + 4-Imidazolone-5-propanoate → N-Formimino-L-glutamate  (cytosol)
   Genes: boa:Bovatus_02750